allOutput (diCenzo-GC/S_meliloti_pSymA_swapping): Tyrosine metabolism
Organism: an organism or community that the file does not name
6 reactions and 5 genes.
The model file names no subsystems; reactions are grouped by the subsystem or pathway that their identifiers have in BiGG, VMH, KEGG or MetaCyc, so a group may be only a fragment of its pathway.

1. Homogentisate:oxygen 1,2-oxidoreductase (decyclizing) (rxn01825_c0), EC 1.13.11.5
   O2 + Homogentisate → H+ + 4-Maleylacetoacetate  (cytosol)
   Genes: Annotated_BL225C.CDS.9902

2. 4-Maleylacetoacetate cis-trans-isomerase (rxn02276_c0), EC 5.2.1.2
   4-Maleylacetoacetate ⇌ Fumarylacetoacetate  (cytosol)
   Genes: Annotated_BL225C.CDS.9900

3. 4-Fumarylacetoacetate fumarylhydrolase (rxn00993_c0), EC 3.7.1.2
   H2O + Fumarylacetoacetate ⇌ H+ + Fumarate + Acetoacetate  (cytosol)
   Genes: Annotated_BL225C.CDS.9900

4. L-Tyrosine carboxy-lyase (rxn00529_c0), EC 4.1.1.25, 4.1.1.28
   H+ + L-Tyrosine → CO2 + Tyramine  (cytosol)
   Genes: Annotated_BL225C.CDS.13690

5. Tyramine:oxygen oxidoreductase(deaminating)(flavin-containing) (rxn01715_c0), EC 1.4.3.21, 1.4.3.4, 1.4.3.6
   H2O + O2 + Tyramine → NH3 + H2O2 + 4-Hydroxyphenylacetaldehyde  (cytosol)
   Genes: Annotated_BL225C.CDS.3833

6. rxn01203 (rxn01203_c0), EC 4.1.2.-
   2,4-Dihydroxyhept-2-enedioate → Pyruvate + 4-Oxobutanoate  (cytosol)
   Genes: Annotated_BL225C.CDS.10257

Genes: Annotated_BL225C.CDS.9900, Annotated_BL225C.CDS.9902, Annotated_BL225C.CDS.13690, Annotated_BL225C.CDS.10257, Annotated_BL225C.CDS.3833